Fructose and mannose metabolism in Parabacteroides distasonis ATCC 8503
Subsystem of AGORA2 Parabacteroides distasonis ATCC 8503, a genome-scale metabolic model of Parabacteroides distasonis ATCC 8503, version 2.01. It holds 14 reactions and 16 genes.
Reactions are grouped by the subsystem they have in other AGORA2 strains.

reaction | equation | compartment | EC | gene rule | PMID
FBA2: D-Fructose 1-Phosphate D-Glyceraldehyde-3-Phosphate-Lyase | D-Fructose 1-phosphate ⇌ Dihydroxyacetone phosphate + D-Glyceraldehyde | cytoplasm | 4.1.2.13 | 435591.18.peg.1976 | -
RMPA: Rhamnulose-1-phosphate aldolase | L-Rhamnulose 1-phosphate ⇌ Dihydroxyacetone phosphate + (S)-lactaldehyde | cytoplasm | 4.1.2.19 | 435591.18.peg.1347 | -
HEX4: Hexokinase (D-Mannose:ATP) | ATP + D-Mannose → ADP + H+ + D-Mannose 6-phosphate | cytoplasm | 2.7.1.1, 2.7.1.7 | - | -
MAN6PI: Mannose-6-Phosphate Isomerase | D-Mannose 6-phosphate ⇌ D-Fructose 6-phosphate | cytoplasm | 5.3.1.8 | 435591.18.peg.2240 or 435591.18.peg.3274 or 435591.18.peg.1764 | -
PMANM: Phosphomannomutase | D-Mannose 1-phosphate ⇌ D-Mannose 6-phosphate | cytoplasm | 5.4.2.8 | 435591.18.peg.1732 | -
MAN1PT2: Mannose-1-Phosphate Guanylyltransferase (GDP) | GDP + H+ + D-Mannose 1-phosphate → GDP-alpha-D-mannose(2-) + phosphate | cytoplasm | 2.7.7.22 | 435591.18.peg.2240 or 435591.18.peg.3274 or 435591.18.peg.3362 | -
GMAND: GDP-D-Mannose Dehydratase | GDP-alpha-D-mannose(2-) → GDP-4-dehydro-6-deoxy-alpha-D-mannose(2-) + H2O | cytoplasm | 4.2.1.47 | 435591.18.peg.655 | -
GFUCS: GDP-L-Fucose Synthase | GDP-4-dehydro-6-deoxy-alpha-D-mannose(2-) + H+ + NADPH → GDP-L-fucose(2-) + NADP+ | cytoplasm | 1.1.1.271 | 435591.18.peg.654 or 435591.18.peg.2241 | -
MANA4: Alpha-galactosidase (EC 3.2.1.22) | H2O + mannotriose (beta-1,4) ⇌ D-Galactose + Melibiose | cytoplasm | 3.2.1.22 | 435591.18.peg.446 or 435591.18.peg.86 | -
RMI: L-rhamnose isomerase | L-Rhamnose ⇌ L-Rhamnulose | cytoplasm | 5.3.1.14 | 435591.18.peg.1349 | -
RMK: rhamnulokinase | ATP + L-Rhamnulose → ADP + H+ + L-Rhamnulose 1-phosphate | cytoplasm | 2.7.1.5 | 435591.18.peg.1350 | -
SBTD_D2: D-Sorbitol Dehydrogenase (D-Fructose Producing) | NAD+ + D-glucitol → D-Fructose + H+ + NADH | cytoplasm | 1.1.1.14, 1.1.1.15 | 435591.18.peg.1615 | -
HEX7: Hexokinase (D-Fructose:ATP) | ATP + D-Fructose → ADP + D-Fructose 6-phosphate + H+ | cytoplasm | 2.7.1.1, 2.7.1.4 | - | -
XYLI2: xylose isomerase | D-glucose ⇌ D-Fructose | cytoplasm | 5.3.1.5 | 435591.18.peg.786 | -

Genes: 435591.18.peg.1976, 435591.18.peg.654, 435591.18.peg.2241, 435591.18.peg.655, 435591.18.peg.2240, 435591.18.peg.3274, 435591.18.peg.3362, 435591.18.peg.1764, 435591.18.peg.446, 435591.18.peg.86, 435591.18.peg.1732, 435591.18.peg.1349, 435591.18.peg.1350, 435591.18.peg.1347, 435591.18.peg.1615, 435591.18.peg.786